Pathway: Streptomycin biosynthesis - Campylobacter jejuni subsp. jejuni 81-176
KEGG pathway cjj00521
Organism: Campylobacter jejuni subsp. jejuni 81-176 (Prokaryotes > Bacteria > Campylobacterota > Campylobacter)
Derived from the reference map by orthology, which does not show that the pathway is active here.
Class: Metabolism > Biosynthesis of other secondary metabolites

[Reactions]
  dTDP-4-oxo-6-deoxy-D-glucose <=> dTDP-4-dehydro-beta-L-rhamnose (R06514, EC 5.1.3.13). Catalysed by dTDP-4-dehydrorhamnose 3,5-epimerase: CJJ81176_1430.
  D-Glucose 1-phosphate <=> D-Glucose 6-phosphate (R08639, EC 5.4.2.2). Catalysed by phosphomannomutase / phosphoglucomutase: algC (CJJ81176_1406).
  1D-myo-Inositol 3-phosphate => myo-Inositol. 1D-myo-Inositol 3-phosphate + H2O <=> myo-Inositol + Orthophosphate (R01187, EC 3.1.3.25). Catalysed by myo-inositol-1(or 4)-monophosphatase: CJJ81176_0163.
